One subsystem of Generated by homology with MetaCyc database (JunGeng/Microbiota-D3), a genome-scale metabolic model of Roseburia intestinalis: 5 reactions and 5 genes.

1. phosphohexose isomerase;phosphoglucose isomerase;glucose-6-phosphate isomerase;Glucose-6-phosphate isomerase;glucose 6-phosphate isomerase, EC 5.3.1.9
   D-glucose-6-phosphate ⇌ beta-D-fructofuranose 6-phosphate  (system)
   Genes: WP_044999084.1

2. glutamine:fructose-6-phosphate amidotransferase;D-glucosamine-6-phosphate synthase;glutaminemdashfructose-6-phosphate transaminase;glucosamine:fructose-6-phosphate aminotransferase;L-glutaminemdashD-fructose-6-phosphate aminotransferase;glucosamine-fructose-6-phosphate aminotransferase, EC 2.6.1.16
   beta-D-fructofuranose 6-phosphate + L-glutamine ⇌ D-Glucosamine phosphate + L-glutamate  (system)
   Genes: WP_006855625.1

3. phosphoglucosamine mutase, EC 5.4.2.10
   D-Glucosamine phosphate ⇌ alpha-D-glucosamine 1-phosphate  (system)
   Genes: WP_006856694.1

4. glucosamine-1-phosphate N-acetyltransferase;glucosamine-1-phosphate acetyltransferase, EC 2.3.1.157
   acetyl-CoA + alpha-D-glucosamine 1-phosphate → coenzyme A + N-acetyl-alpha-D-glucosamine 1-phosphate + H+  (system)
   Genes: WP_006856282.1

5. UDP-N-acetylglucosamine pyrophosphorylase;N-acetylglucosamine-1-phosphate uridylyltransferase;N-acetylglucosamine-1-phosphate uridyltransferase;UDP-N-acetylglucosamine diphosphorylase, EC 2.7.7.23
   N-acetyl-alpha-D-glucosamine 1-phosphate + H+ + UTP → diphosphate + UDP-N-acetyl-alpha-D-glucosamine  (system)
   Genes: WP_006856282.1 or WP_044999472.1

Genes: WP_006855625.1, WP_006856694.1, WP_006856282.1, WP_044999084.1, WP_044999472.1

Subsystem: UDP-N-acetyl-D-glucosamine biosynthesis I